UMP biosynthesis III in Stanieria cyanosphaera
Subsystem of Stanieria-Cyanosphaera (paromita98/RECONSTRUCTION-OF-GENOME-SCALE-METABOLIC-MODEL), a genome-scale metabolic model of Stanieria cyanosphaera. It holds 7 reactions and 4 genes.

- H2O + 2 ATP + L-Glutamine + H2CO3 -> Phosphate + 2 H+ + 2 ADP + L-Glutamate + Carbamoylphosphate in the cytosol. hydrogen-carbonate:L-glutamine amido-ligase (ADP-forming, carbamate-phosphorylating) (EC 6.3.5.5, 2.7.2.9), encoded by NC_019748_1_2553218_2556469 and NC_019748_1_364422_365519.
- Carbamoylphosphate + L-Aspartate <-> Phosphate + H+ + N-Carbamoyl-L-aspartate in the cytosol. Carbamoyl-phosphate:L-aspartate carbamoyltransferase (EC 2.1.3.2), no gene assigned.
- H2O + S-Dihydroorotate <-> H+ + N-Carbamoyl-L-aspartate in the cytosol. (S)-Dihydroorotate amidohydrolase (EC 3.5.2.3), encoded by NC_019748_1_4794944_4793925.
- PRPP + Orotate -> PPi + H+ + Orotidylic acid in the cytosol. Orotidine-5'-phosphate:diphosphate phospho-alpha-D-ribosyl-transferase (EC 2.4.2.10), no gene assigned.
- H+ + Orotidylic acid -> CO2 + UMP in the cytosol. orotidine-5'-phosphate carboxy-lyase (UMP-forming) (EC 4.1.1.23), encoded by NC_019748_1_3887935_3888612.
- NH3 + 2 ATP + H2CO3 -> Phosphate + 2 H+ + 2 ADP + Carbamoylphosphate in the cytosol. rxn07456 (EC 6.3.5.5, 2.7.2.9), encoded by NC_019748_1_2553218_2556469 and NC_019748_1_364422_365519.
- PRPP + 5-FU -> PPi + 5-Fluorouridine monophosphate in the cytosol. 5-fluorouridine monophosphate:diphosphate phospho-alpha-D-ribosyl-transferase (EC 2.4.2.10), no gene assigned.

Genes: NC_019748_1_2553218_2556469, NC_019748_1_364422_365519, NC_019748_1_3887935_3888612, NC_019748_1_4794944_4793925